Murein Biosynthesis in an organism or community that the file does not name
Subsystem of NT5052 (franciscozorrilla/melanie_screen_GEMs), a genome-scale metabolic model of an organism or community that the file does not name. It holds 13 reactions and 6 genes.
The model file names no subsystems; reactions are grouped by the subsystem or pathway that their identifiers have in BiGG, VMH, KEGG or MetaCyc, so a group may be only a fragment of its pathway.

1. N-Acetylneuraminate pyruvate-lyase (ACNPLYS), EC 2.5.1.56
   N-Acetyl-D-mannosamine + H2O + Phosphoenolpyruvate → N-Acetylneuraminate + Phosphate  (cytosol)
   Genes: NZ_JADNLF010000003_1_245

2. Murein D,D-carboxypeptidase (murein5p3p) (periplasm) (MDDCP5pp), EC 3.4.16.4
   H2O + Two linked disacharide pentapeptide and tripeptide murein units (uncrosslinked, middle of chain) → D-Alanine + Two linked disacharide tetrapeptide and tripeptide murein units (uncrosslinked, middle of chain)  (periplasm)
   Genes: NZ_JADNLF010000001_1_92

3. Murein polymerizing transglycosylase (MPTG)
   2 Undecaprenyl-diphospho-N-acetylmuramoyl-(N-acetylglucosamine)-L-ala-D-glu-meso-2,6-diaminopimeloyl-D-ala-D-ala [cytosol] → 2 H+ [cytosol] + 2 Undecaprenyl diphosphate [cytosol] + Two linked disacharide pentapeptide murein units (uncrosslinked, middle of chain) [periplasm]
   Genes: NZ_JADNLF010000003_1_134 or NZ_JADNLF010000005_1_134

4. Murein crosslinking transpeptidase 1A:(A2pm->D-ala) (periplasm) (MCTP1App)
   Two linked disacharide pentapeptide murein units (uncrosslinked, middle of chain) → D-Alanine + Two disacharide linked murein units, pentapeptide crosslinked tetrapeptide (A2pm->D-ala) (middle of chain)  (periplasm)
   Genes: NZ_JADNLF010000016_1_26

5. Murein D,D-carboxypeptidase (murein5px4p) (periplasm) (MDDCP1pp), EC 3.4.16.4
   H2O + Two disacharide linked murein units, pentapeptide crosslinked tetrapeptide (A2pm->D-ala) (middle of chain) → D-Alanine + Two disacharide linked murein units, tetrapeptide corsslinked tetrapeptide (A2pm->D-ala) (middle of chain)  (periplasm)
   Genes: NZ_JADNLF010000001_1_92

6. Murein L,D-carboxypeptidase (murein5px4p) (periplasm) (MLDCP1App), EC 3.4.17.13
   H2O + Two disacharide linked murein units, pentapeptide crosslinked tetrapeptide (A2pm->D-ala) (middle of chain) → D-Alanyl-D-alanine + Two disacharide linked murein units, tripeptide crosslinked tetrapeptide (A2pm->D-ala) (middle of chain)  (periplasm)

7. Murein crosslinking transpeptidase 1B:(A2pm->A2pm) (periplasm) (MCTP1Bpp)
   Two linked disacharide pentapeptide murein units (uncrosslinked, middle of chain) → D-Alanyl-D-alanine + Two disacharide linked murein units, pentapeptide corsslinked tripeptide (A2pm->A2pm) (middle of chain)  (periplasm)
   Genes: NZ_JADNLF010000016_1_26

8. Murein L,D-carboxypeptidase (murein5px3p) (periplasm) (MLDCP3App), EC 3.4.17.13
   H2O + Two disacharide linked murein units, pentapeptide corsslinked tripeptide (A2pm->A2pm) (middle of chain) → D-Alanyl-D-alanine + Two disacharide linked murein units, tripeptide crosslinked tripeptide (A2pm->A2pm) (middle of chain)  (periplasm)

9. Murein D,D-carboxypeptidase (murein5p5p) (periplasm) (MDDCP3pp), EC 3.4.16.4
   H2O + Two linked disacharide pentapeptide murein units (uncrosslinked, middle of chain) → D-Alanine + Two linked disacharide pentapeptide and tetrapeptide murein units (uncrosslinked, middle of chain)  (periplasm)
   Genes: NZ_JADNLF010000001_1_92

10. Murein D,D-carboxypeptidase (murein5p4p) (periplasm) (MDDCP4pp), EC 3.4.16.4
   H2O + Two linked disacharide pentapeptide and tetrapeptide murein units (uncrosslinked, middle of chain) → D-Alanine + Two linked disacharide tetrapeptide murein units (uncrosslinked, middle of chain)  (periplasm)
   Genes: NZ_JADNLF010000001_1_92

11. Murein polymerizing transglycosylase 2 (three linked units) (MPTG2)
   Undecaprenyl-diphospho-N-acetylmuramoyl-(N-acetylglucosamine)-L-ala-D-glu-meso-2,6-diaminopimeloyl-D-ala-D-ala [cytosol] + Two linked disacharide pentapeptide murein units (uncrosslinked, middle of chain) [periplasm] → H+ [cytosol] + Undecaprenyl diphosphate [cytosol] + Three linked disacharide pentapeptide murein units (uncrosslinked, middle of chain) [periplasm]
   Genes: NZ_JADNLF010000018_1_17

12. Murein crosslinking transpeptidase 1A:(A2pm->D-ala) (periplasm) (MCTP2App)
   Three linked disacharide pentapeptide murein units (uncrosslinked, middle of chain) → 2 D-Alanine + Three disacharide linked murein units (pentapeptide crosslinked tetrapeptide (A2pm->D-ala) tetrapeptide corsslinked tetrapeptide (A2pm->D-ala)) (middle of chain)  (periplasm)
   Genes: NZ_JADNLF010000016_1_26

13. Murein D,D-carboxypeptidase (murein5px4px4p) (periplasm) (MDDCP2pp), EC 3.4.16.4
   H2O + Three disacharide linked murein units (pentapeptide crosslinked tetrapeptide (A2pm->D-ala) tetrapeptide corsslinked tetrapeptide (A2pm->D-ala)) (middle of chain) → D-Alanine + Three disacharide linked murein units (tetrapeptide crosslinked tetrapeptide (A2pm->D-ala) & tetrapeptide corsslinked tetrapeptide (A2pm->D-ala)) (middle of chain)  (periplasm)
   Genes: NZ_JADNLF010000001_1_92

Genes: NZ_JADNLF010000003_1_245, NZ_JADNLF010000016_1_26, NZ_JADNLF010000001_1_92, NZ_JADNLF010000003_1_134, NZ_JADNLF010000005_1_134, NZ_JADNLF010000018_1_17